One subsystem of 37915.26 (emmamglass/ProbioticsAndWomensHealth), a genome-scale metabolic model of Dietzia maris: 19 reactions and 21 genes.
The model file names no subsystems; reactions are grouped by the subsystem or pathway that their identifiers have in BiGG, VMH, KEGG or MetaCyc, so a group may be only a fragment of its pathway.
The model names genes by KEGG entries, such as dit:C3V38_07435. These are probably homologs, not this organism's own genes.

1. cardiolipin synthase, EC 2.7.8.-
   2 Phosphatidylglycerol ⇌ Cardiolipin + Glycerol  (cytosol)
   Genes: dit:C3V38_07435 or mdx:BTO20_29625 or xph:XppCFBP6546_13635 or caba:SBC2_45820

2. Cdp-Diacylglycerol:Phosphatidylglycerol 3-Phosphatidyltransferase, EC 2.7.8.-
   CDP-diacylglycerol + Phosphatidylglycerol ⇌ Cardiolipin + CMP + H+  (cytosol)
   Genes: dpc:A6048_07315

3. L-2-Lysophosphatidylethanolamine aldehydohydrolase, EC 3.1.1.5
   L-1-Lysophosphatidylethanolamine + H2O ⇌ Carboxylic acid + H+ + Glycerophosphoethanolamine  (cytosol)
   Genes: aym:YM304_37040

4. 1-Acyl-sn-glycero-3-phosphoethanolamine aldehydohydrolase, EC 3.1.1.5
   L-2-Lysophosphatidylethanolamine + H2O ⇌ Carboxylic acid + H+ + Glycerophosphoethanolamine  (cytosol)
   Genes: aym:YM304_37040

5. 2-Lysophosphatidylcholine Acylhydrolase, EC 3.1.1.5
   2-Lysolecithin + H2O ⇌ Carboxylic acid + H+ + Glycerophosphocholine  (cytosol)
   Genes: aym:YM304_37040

6. Sn-Glycero-3-Phosphocholine Glycerophosphohydrolase, EC 3.1.4.2, 3.1.4.46
   Glycerophosphocholine + H2O → Choline + H+ + Glycerol-3-phosphate  (cytosol)
   Genes: euz:DVS28_a5011 or dva:DAD186_20950 or dpc:A6048_01350

7. RXN-6841, EC 1.1.5.3, 1.1.99.5
   FAD + Glycerol-3-phosphate ⇌ Glycerone-phosphate + FADH2  (cytosol)
   Genes: dpc:A6048_16310 or azr:CJ010_04080 or mpar:F7D14_13910 or dlu:A6035_04770

8. 1.1.1.8-RXN, EC 1.1.1.94
   NAD + Glycerol-3-phosphate ⇌ NADH + H+ + Glycerone-phosphate  (cytosol)
   Genes: dlu:A6035_09055

9. Glycerol-3-Phosphate Dehydrogenase (Nad(P)+)-(Nadp), EC 1.1.1.94
   NADP + Glycerol-3-phosphate ⇌ NADPH + H+ + Glycerone-phosphate  (cytosol)
   Genes: dlu:A6035_09055

10. CDPdiacylglycerol:sn-glycerol-3-phosphate 3-phosphatidyltransferase, EC 2.7.8.5
   CDP-diacylglycerol + Glycerol-3-phosphate ⇌ Phosphatidylglycerophosphate + CMP + H+  (cytosol)
   Genes: dit:C3V38_14405 or dpc:A6048_09085

11. Phosphatidylcholine phosphatidohydrolase, EC 3.1.4.4
   H2O + Lecithin ⇌ H+ + Choline + 1,2-diacyl-sn-glycerol 3-phosphate  (cytosol)
   Genes: pts:CUJ90_09170

12. CTP:phosphatidate cytidyltransferase, EC 2.7.7.41
   CTP + 1,2-diacyl-sn-glycerol 3-phosphate ⇌ PPi + CDP-diacylglycerol  (cytosol)
   Genes: dlu:A6035_08855

13. Phosphatidylethanolamine phosphatidohydrolase, EC 3.1.4.4
   H2O + Phosphatidylethanolamine ⇌ H+ + Aminoethanol + 1,2-diacyl-sn-glycerol 3-phosphate  (cytosol)
   Genes: pts:CUJ90_09170

14. 2-Acyl-sn-glycero-3-phosphocholine acylhydrolase, EC 3.1.1.5
   3-Lysolecithin + H2O ⇌ H+ + Glycerophosphocholine + Fatty acid  (cytosol)
   Genes: aym:YM304_37040

15. Glycerophosphodiester phosphodiesterase (Glycerophosphoethanolamine), EC 3.1.4.2, 3.1.4.46
   Glycerophosphoethanolamine + H2O → Aminoethanol + H+ + Glycerol-3-phosphate  (cytosol)
   Genes: euz:DVS28_a5011 or dva:DAD186_20950 or dpc:A6048_01350

16. Phsophatidyl-L-serine carboxy-lyase, EC 4.1.1.65
   ps_BS + H+ ⇌ Phosphatidylethanolamine + CO2  (cytosol)
   Genes: tpar:AV541_04870 or lbl:LBL_1850

17. S-Adenosyl-L-methionine:phosphatidylethanolamine N-methyltransferase, EC 2.1.1.17
   S-Adenosyl-L-methionine + Phosphatidylethanolamine ⇌ Phosphatidyl-N-methylethanolamine + S-Adenosyl-homocysteine + H+  (cytosol)
   Genes: hpel:HZS54_09660

18. S-Adenosyl-L-Methionine:Phosphatidyl-N-Dimethylethanolamine N-Methyltransferase, EC 2.1.1.71
   Phosphatidyl-N-dimethylethanolamine + S-Adenosyl-L-methionine ⇌ Lecithin + S-Adenosyl-homocysteine + H+  (cytosol)
   Genes: hpel:HZS54_09660

19. Phosphatidyl-N-Methylethanolamine N-Methyltransferase, EC 2.1.1.71
   S-Adenosyl-L-methionine + Phosphatidyl-N-methylethanolamine ⇌ S-Adenosyl-homocysteine + H+ + Phosphatidyl-N-dimethylethanolamine  (cytosol)
   Genes: hpel:HZS54_09660

Subsystem: Glycerophospholipid metabolism